Biosynthesis of secondary metabolites - Odocoileus virginianus (white-tailed deer) (part 1 of 3)
KEGG pathway ovr01110
Organism: Odocoileus virginianus (white-tailed deer) (Eukaryotes > Animals > Mammals > Artiodactyla)
Projected from a reference pathway through KEGG orthologs, so not all of it need apply to this organism.
Class: Pathway map

## Heme biosynthesis, animals and fungi, glycine => heme (module M00868, complete in this genome)
(1) Glycine <=> 5-Aminolevulinate. Succinyl-CoA + Glycine <=> 5-Aminolevulinate + CoA + CO2 (R00830, EC 2.3.1.37). Catalysed by 5-aminolevulinate synthase: ALAS1 (110125323), ALAS2 (110142581).
(2) 5-Aminolevulinate <=> Porphobilinogen. 2 5-Aminolevulinate <=> Porphobilinogen + 2 H2O (R00036, EC 4.2.1.24). Catalysed by porphobilinogen synthase: ALAD (110146044).
(3) Porphobilinogen <=> Hydroxymethylbilane. 4 Porphobilinogen + H2O <=> Hydroxymethylbilane + 4 Ammonia (R00084, EC 2.5.1.61). Catalysed by hydroxymethylbilane synthase: HMBS (110123797).
(4) Hydroxymethylbilane <=> Uroporphyrinogen III. Hydroxymethylbilane <=> Uroporphyrinogen III + H2O (R03165, EC 4.2.1.75). Catalysed by uroporphyrinogen-III synthase: UROS (110141517).
(5) Uroporphyrinogen III <=> Coproporphyrinogen III. Uroporphyrinogen III <=> Coproporphyrinogen III + 4 CO2 (R03197, EC 4.1.1.37). Catalysed by uroporphyrinogen decarboxylase: UROD (110139486).
(6) Coproporphyrinogen III <=> Protoporphyrinogen IX. Coproporphyrinogen III + Oxygen <=> Protoporphyrinogen IX + 2 CO2 + 2 H2O (R03220, EC 1.3.3.3). Catalysed by coproporphyrinogen III oxidase: CPOX (110144067).
(7) Protoporphyrinogen IX <=> Protoporphyrin. Protoporphyrinogen IX + 3 Oxygen <=> Protoporphyrin + 3 Hydrogen peroxide (R03222, EC 1.3.3.4). Catalysed by protoporphyrinogen/coproporphyrinogen III oxidase: PPOX (110146294).
(8) Protoporphyrin <=> Heme. Protoporphyrin + Fe2+ <=> Heme + 2 H+ (R00310, EC 4.98.1.1). Catalysed by protoporphyrin/coproporphyrin ferrochelatase: FECH (110127222).

## C5 isoprenoid biosynthesis, mevalonate pathway (module M00095, complete in this genome)
(1) Acetyl-CoA <=> Acetoacetyl-CoA. 2 Acetyl-CoA <=> CoA + Acetoacetyl-CoA (R00238, EC 2.3.1.16, 2.3.1.9). Catalysed by acetyl-CoA C-acetyltransferase: ACAT2 (110126659), ACAT1 (110135966), 139032743; acetyl-CoA acyltransferase 2: ACAA2 (110130710); acetyl-CoA acyltransferase: HADHB (110150772); acetyl-CoA acyltransferase 1: ACAA1 (110151517).
(2) Acetoacetyl-CoA + Acetyl-CoA <=> (S)-3-Hydroxy-3-methylglutaryl-CoA. (S)-3-Hydroxy-3-methylglutaryl-CoA + CoA <=> Acetyl-CoA + H2O + Acetoacetyl-CoA (R01978, EC 2.3.3.10). Catalysed by hydroxymethylglutaryl-CoA synthase: HMGCS2 (110141732), HMGCS1 (110149744).
(3) (S)-3-Hydroxy-3-methylglutaryl-CoA <=> (R)-Mevalonate. (R)-Mevalonate + CoA + 2 NADP+ <=> (S)-3-Hydroxy-3-methylglutaryl-CoA + 2 NADPH + 2 H+ (R02082, EC 1.1.1.34). Catalysed by hydroxymethylglutaryl-CoA reductase (NADPH): HMGCR (110129505).
(4) (R)-Mevalonate <=> (R)-5-Phosphomevalonate. ATP + (R)-Mevalonate <=> ADP + (R)-5-Phosphomevalonate (R02245, EC 2.7.1.36). Catalysed by mevalonate kinase: MVK (110146340).
(5) (R)-5-Phosphomevalonate <=> (R)-5-Diphosphomevalonate. ATP + (R)-5-Phosphomevalonate <=> ADP + (R)-5-Diphosphomevalonate (R03245, EC 2.7.4.2). Catalysed by phosphomevalonate kinase: PMVK (110149826), 139030834.
(6) (R)-5-Diphosphomevalonate <=> Isopentenyl diphosphate. ATP + (R)-5-Diphosphomevalonate <=> ADP + Orthophosphate + Isopentenyl diphosphate + CO2 (R01121, EC 4.1.1.33). Catalysed by diphosphomevalonate decarboxylase: MVD (110149328).
(7) Isopentenyl diphosphate <=> Dimethylallyl diphosphate (R01123, EC 5.3.3.2). Catalysed by isopentenyl-diphosphate Delta-isomerase: IDI1 (110131206).

## C10-C20 isoprenoid biosynthesis, non-plant eukaryotes (module M00367, complete in this genome)
(1) Dimethylallyl diphosphate + Isopentenyl diphosphate <=> Geranyl diphosphate. Dimethylallyl diphosphate + Isopentenyl diphosphate <=> Diphosphate + Geranyl diphosphate (R01658, EC 2.5.1.1). Catalysed by farnesyl diphosphate synthase: FDPS (110149785); geranylgeranyl diphosphate synthase, type III: GGPS1 (110135491).
(2) Geranyl diphosphate + Isopentenyl diphosphate <=> trans,trans-Farnesyl diphosphate. Geranyl diphosphate + Isopentenyl diphosphate <=> Diphosphate + trans,trans-Farnesyl diphosphate (R02003, EC 2.5.1.10). Catalysed by farnesyl diphosphate synthase: FDPS; geranylgeranyl diphosphate synthase, type III: GGPS1.
(3) trans,trans-Farnesyl diphosphate + Isopentenyl diphosphate <=> Geranylgeranyl diphosphate. trans,trans-Farnesyl diphosphate + Isopentenyl diphosphate <=> Diphosphate + Geranylgeranyl diphosphate (R02061, EC 2.5.1.29). Catalysed by geranylgeranyl diphosphate synthase, type III: GGPS1.

## Ergocalciferol biosynthesis, FPP => ergosterol/ergocalciferol (module M00102, partly present)
(1) trans,trans-Farnesyl diphosphate <=> Presqualene diphosphate. 2 trans,trans-Farnesyl diphosphate <=> Diphosphate + Presqualene diphosphate (R00702, EC 2.5.1.21). Catalysed by farnesyl-diphosphate farnesyltransferase: FDFT1 (110127098).
(2) Presqualene diphosphate <=> Squalene. Presqualene diphosphate + NADPH + H+ <=> Diphosphate + Squalene + NADP+ (R02872, EC 2.5.1.21). Catalysed by farnesyl-diphosphate farnesyltransferase: FDFT1.
(3) Squalene <=> (S)-2,3-Epoxysqualene. Squalene + Oxygen + [Reduced NADPH---hemoprotein reductase] <=> (S)-2,3-Epoxysqualene + [Oxidized NADPH---hemoprotein reductase] + H2O (R02874, EC 1.14.14.17). Catalysed by squalene monooxygenase: SQLE (110139313).
(4) (S)-2,3-Epoxysqualene <=> Lanosterol (R03199, EC 5.4.99.7). Catalysed by lanosterol synthase: LSS (110127005).
(5) Lanosterol <=> 4,4-Dimethyl-5alpha-cholesta-8,14,24-trien-3beta-ol. Lanosterol + 3 [Reduced NADPH---hemoprotein reductase] + 3 Oxygen <=> 4,4-Dimethyl-5alpha-cholesta-8,14,24-trien-3beta-ol + Formate + 3 [Oxidized NADPH---hemoprotein reductase] + 4 H2O (R05640, EC 1.14.14.154). Catalysed by sterol 14alpha-demethylase: CYP51A1 (110135540).
(6) 4,4-Dimethyl-5alpha-cholesta-8,14,24-trien-3beta-ol <=> 14-Demethyllanosterol. 14-Demethyllanosterol + NADP+ <=> 4,4-Dimethyl-5alpha-cholesta-8,14,24-trien-3beta-ol + NADPH + H+ (R05639, EC 1.3.1.70). Catalysed by Delta14-sterol reductase: TM7SF2 (110152542); Delta14-sterol reductase (lamin-B receptor): LBR (110128621).
(7) 14-Demethyllanosterol <=> 4alpha-Methylzymosterol-4-carboxylate. 14-Demethyllanosterol + 6 Ferrocytochrome b5 + 3 Oxygen + 6 H+ <=> 4alpha-Methylzymosterol-4-carboxylate + 6 Ferricytochrome b5 + 4 H2O (R07509, EC 1.14.18.9). Catalysed by methylsterol monooxygenase: MSMO1 (110141259).
(8) 4alpha-Methylzymosterol-4-carboxylate <=> 3-Keto-4-methylzymosterol. 4alpha-Methylzymosterol-4-carboxylate + NADP+ <=> 3-Keto-4-methylzymosterol + NADPH + H+ + CO2 (R07494, EC 1.1.1.170). Catalysed by sterol-4alpha-carboxylate 3-dehydrogenase (decarboxylating): NSDHL (110143856).
(9) 3-Keto-4-methylzymosterol <=> 4alpha-Methylzymosterol. 3-Keto-4-methylzymosterol + NADPH + H+ <=> 4alpha-Methylzymosterol + NADP+ (R07495, EC 1.1.1.270). Catalysed by 17beta-estradiol 17-dehydrogenase / 3beta-hydroxysteroid 3-dehydrogenase: HSD17B7 (110124340).
(10) 4alpha-Methylzymosterol <=> 4alpha-Carboxy-5alpha-cholesta-8,24-dien-3beta-ol. 4alpha-Methylzymosterol + 6 Ferrocytochrome b5 + 3 Oxygen + 6 H+ <=> 4alpha-Carboxy-5alpha-cholesta-8,24-dien-3beta-ol + 6 Ferricytochrome b5 + 4 H2O (R12403, EC 1.14.18.9). Catalysed by methylsterol monooxygenase: MSMO1.
(11) 4alpha-Carboxy-5alpha-cholesta-8,24-dien-3beta-ol <=> Zymosterone. 4alpha-Carboxy-5alpha-cholesta-8,24-dien-3beta-ol + NADP+ <=> Zymosterone + NADPH + H+ + CO2 (R12404, EC 1.1.1.170). Catalysed by sterol-4alpha-carboxylate 3-dehydrogenase (decarboxylating): NSDHL.
(12) Zymosterone <=> Zymosterol. Zymosterone + NADPH + H+ <=> Zymosterol + NADP+ (R12405, EC 1.1.1.270). Catalysed by 17beta-estradiol 17-dehydrogenase / 3beta-hydroxysteroid 3-dehydrogenase: HSD17B7.
(13) Zymosterol <=> Fecosterol. Reaction R04427. No gene is listed for this step.
(14) Fecosterol => Episterol. Reaction R07497. No gene is listed for this step.
(15) Episterol <=> 5-Dehydroepisterol. Episterol + 2 Ferrocytochrome b5 + Oxygen + 2 H+ <=> 5-Dehydroepisterol + 2 Ferricytochrome b5 + 2 H2O (R07491, EC 1.14.19.20). Catalysed by Delta7-sterol 5-desaturase: SC5D (110135980).
(16) 5-Dehydroepisterol <=> Ergosta-5,7,22,24(28)-tetraen-3beta-ol. Reaction R07506. No gene is listed for this step.
(17) Ergosta-5,7,22,24(28)-tetraen-3beta-ol <=> Ergosterol. Reaction R05641. No gene is listed for this step.
(18) Ergosterol => Vitamin D2. Ergosterol + hn <=> Vitamin D2 (R03677). Non-enzymatic.

## Photorespiration (module M00532, partly present)
(1) D-Ribulose 1,5-bisphosphate <=> 2-Phosphoglycolate + 3-Phospho-D-glycerate. Reaction R03140. No gene is listed for this step.
(2) 2-Phosphoglycolate <=> Glycolate. 2-Phosphoglycolate + H2O <=> Glycolate + Orthophosphate (R01334, EC 3.1.3.18). Catalysed by phosphoglycolate phosphatase: PGP (110147216).
(3) Glycolate + Oxygen <=> Glyoxylate + Hydrogen peroxide (R00475, EC 1.1.3.15). Catalysed by (S)-2-hydroxy-acid oxidase: HAO1 (110127546), HAO2 (110141728).
(4) Hydrogen peroxide <=> Oxygen. 2 Hydrogen peroxide <=> Oxygen + 2 H2O (R00009, EC 1.11.1.6). Catalysed by catalase: CAT (110149683).
(5) From the product of step 3: Glyoxylate + L-Glutamate <=> 2-Oxoglutarate + Glycine. Glycine + 2-Oxoglutarate <=> Glyoxylate + L-Glutamate (R00372, EC 2.6.1.44). Catalysed by alanine-glyoxylate transaminase / (R)-3-amino-2-methylpropionate-pyruvate transaminase: AGXT2 (110136057); alanine-glyoxylate transaminase / serine-glyoxylate transaminase / serine-pyruvate transaminase: AGXT (110150299).
Alternative to step 5: Glyoxylate => Glycine. L-Alanine + Glyoxylate <=> Pyruvate + Glycine (R00369, EC 2.6.1.44). Catalysed by alanine-glyoxylate transaminase / (R)-3-amino-2-methylpropionate-pyruvate transaminase: AGXT2; alanine-glyoxylate transaminase / serine-glyoxylate transaminase / serine-pyruvate transaminase: AGXT.
(6) Glycine <=> L-Serine. 5,10-Methylenetetrahydrofolate + Glycine + H2O <=> Tetrahydrofolate + L-Serine (R00945, EC 2.1.2.1). Catalysed by glycine hydroxymethyltransferase: SHMT2 (110127945), SHMT1 (110150969).
(7) L-Serine + Glyoxylate <=> Hydroxypyruvate + Glycine (R00588, EC 2.6.1.45). Catalysed by alanine-glyoxylate transaminase / serine-glyoxylate transaminase / serine-pyruvate transaminase: AGXT.
(8) Hydroxypyruvate <=> D-Glycerate. D-Glycerate + NAD+ <=> Hydroxypyruvate + NADH + H+ (R01388, EC 1.1.1.81). Catalysed by glyoxylate/hydroxypyruvate reductase: GRHPR (110131848). Alternatively: D-Glycerate + NADP+ <=> Hydroxypyruvate + NADPH + H+ (R01392, EC 1.1.1.79, 1.1.1.81). Catalysed by glyoxylate/hydroxypyruvate reductase: GRHPR.
(9) D-Glycerate <=> 3-Phospho-D-glycerate. Reaction R01514. No gene is listed for this step.
(10) From the product of step 7: Glycine <=> Ammonia. Glycine + Tetrahydrofolate + NAD+ <=> 5,10-Methylenetetrahydrofolate + Ammonia + CO2 + NADH + H+ (R01221, EC 1.4.1.27). Catalysed by glycine cleavage system P protein (glycine dehydrogenase): GLDC (110144609); dihydrolipoyl dehydrogenase: DLD (110130606); glycine cleavage system T protein (aminomethyltransferase): AMT (110152253); glycine cleavage system H protein: GCSH (110143933), 139029725.

## Ornithine-ammonia cycle (module M00978, partly present)
(1) Ammonia <=> L-Glutamine. ATP + L-Glutamate + Ammonia <=> ADP + Orthophosphate + L-Glutamine (R00253, EC 6.3.1.2). Catalysed by glutamine synthetase: GLUL (110147488).
(2) L-Glutamine <=> Carbamoyl phosphate. 2 ATP + L-Glutamine + HCO3- + H2O <=> 2 ADP + Orthophosphate + L-Glutamate + Carbamoyl phosphate (R00575, EC 6.3.5.5). Catalysed by carbamoyl-phosphate synthase / aspartate carbamoyltransferase / dihydroorotase: CAD (110132752).
(3) Carbamoyl phosphate <=> L-Citrulline. Carbamoyl phosphate + L-Ornithine <=> Orthophosphate + L-Citrulline (R01398, EC 2.1.3.3). Catalysed by ornithine carbamoyltransferase: OTC (110150641).
(4) L-Citrulline <=> N-(L-Arginino)succinate. ATP + L-Citrulline + L-Aspartate <=> AMP + Diphosphate + N-(L-Arginino)succinate (R01954, EC 6.3.4.5). Catalysed by argininosuccinate synthase: ASS1 (110126098).
(5) N-(L-Arginino)succinate <=> L-Arginine. N-(L-Arginino)succinate <=> Fumarate + L-Arginine (R01086, EC 4.3.2.1). Catalysed by argininosuccinate lyase: ASL (110125048).
(6) L-Arginine <=> CO2 + Ammonia. Reaction R13308. No gene is listed for this step.

## Glyoxylate cycle (module M00012, partly present)
(1) Acetyl-CoA + Oxaloacetate <=> Citrate. Citrate + CoA <=> Acetyl-CoA + H2O + Oxaloacetate (R00351, EC 2.3.3.1). Catalysed by citrate synthase: CS (110131451).
(2) Citrate <=> cis-Aconitate. Citrate <=> cis-Aconitate + H2O (R01325, EC 4.2.1.3). Catalysed by aconitate hydratase: ACO2 (110126985), ACO1 (110128276).
(3) cis-Aconitate <=> Isocitrate. Isocitrate <=> cis-Aconitate + H2O (R01900, EC 4.2.1.3). Catalysed by aconitate hydratase: ACO2, ACO1.
(4) Isocitrate <=> Glyoxylate. Reaction R00479. No gene is listed for this step.
(5) Acetyl-CoA + Glyoxylate => (S)-Malate. Reaction R00472 or R00473 then R10612. No gene is listed for this step.
(6) (S)-Malate <=> Oxaloacetate. (S)-Malate + NAD+ <=> Oxaloacetate + NADH + H+ (R00342, EC 1.1.1.37). Catalysed by malate dehydrogenase: MDH1 (110124462); malate dehydrogenase: MDH2 (110121783).

## Further reactions
Obtusifoliol <=> 4alpha-Methyl-5alpha-ergosta-8,14,24(28)-trien-3beta-ol. Obtusifoliol + 3 [Reduced NADPH---hemoprotein reductase] + 3 Oxygen <=> 4alpha-Methyl-5alpha-ergosta-8,14,24(28)-trien-3beta-ol + Formate + 3 [Oxidized NADPH---hemoprotein reductase] + 4 H2O (R05731, EC 1.14.14.154). Catalysed by sterol 14alpha-demethylase: CYP51A1.
4alpha-Methyl-5alpha-ergosta-8,14,24(28)-trien-3beta-ol <=> 4alpha-Methylfecosterol. 4alpha-Methyl-5alpha-ergosta-8,14,24(28)-trien-3beta-ol + NADPH + H+ <=> 4alpha-Methylfecosterol + NADP+ (R07483, EC 1.3.1.70). Catalysed by Delta14-sterol reductase: TM7SF2.
4alpha-Methylfecosterol <=> 24-Methylenelophenol (R07484, EC 5.3.3.5). Catalysed by cholestenol Delta-isomerase: EBP (110142172).
Delta7-Avenasterol <=> 5-Dehydroavenasterol. Delta7-Avenasterol + 2 Ferrocytochrome b5 + Oxygen + 2 H+ <=> 5-Dehydroavenasterol + 2 Ferricytochrome b5 + 2 H2O (R07486, EC 1.14.19.20). Catalysed by Delta7-sterol 5-desaturase: SC5D.
5-Dehydroavenasterol <=> Isofucosterol (R07487, EC 1.3.1.21). Catalysed by 7-dehydrocholesterol reductase: DHCR7 (110125209).
Isofucosterol <=> beta-Sitosterol. Isofucosterol + NADPH + H+ <=> beta-Sitosterol + NADP+ (R07488, EC 1.3.1.-). Catalysed by Delta24-sterol reductase: DHCR24 (110123463).
5-Dehydroepisterol <=> 24-Methylenecholesterol (R07492, EC 1.3.1.21). Catalysed by 7-dehydrocholesterol reductase: DHCR7.
24-Methylenecholesterol <=> Campesterol. 24-Methylenecholesterol + NADPH + H+ <=> Campesterol + NADP+ (R07493, EC 1.3.1.-). Catalysed by Delta24-sterol reductase: DHCR24.
OPC8-CoA <=> trans-2-Enoyl-OPC8-CoA. OPC8-CoA + FAD <=> trans-2-Enoyl-OPC8-CoA + FADH2 (R07888, EC 1.3.3.6). Catalysed by acyl-CoA oxidase: ACOX3 (110151556), ACOX1 (110152053).
3-Oxo-OPC8-CoA <=> OPC6-CoA. OPC6-CoA + Acetyl-CoA <=> CoA + 3-Oxo-OPC8-CoA (R07891, EC 2.3.1.16). Catalysed by acetyl-CoA acyltransferase 1: ACAA1.
OPC6-CoA <=> trans-2-Enoyl-OPC6-CoA. OPC6-CoA + FAD <=> trans-2-Enoyl-OPC6-CoA + FADH2 (R07892, EC 1.3.3.6). Catalysed by acyl-CoA oxidase: ACOX3, ACOX1.
3-Oxo-OPC6-CoA <=> OPC4-CoA. OPC4-CoA + Acetyl-CoA <=> CoA + 3-Oxo-OPC6-CoA (R07895, EC 2.3.1.16). Catalysed by acetyl-CoA acyltransferase 1: ACAA1.
OPC4-CoA <=> trans-2-Enoyl-OPC4-CoA. OPC4-CoA + FAD <=> trans-2-Enoyl-OPC4-CoA + FADH2 (R07896, EC 1.3.3.6). Catalysed by acyl-CoA oxidase: ACOX3, ACOX1.
3-Oxo-OPC4-CoA <=> (+)-7-Isojasmonic acid CoA. (+)-7-Isojasmonic acid CoA + Acetyl-CoA <=> CoA + 3-Oxo-OPC4-CoA (R07899, EC 2.3.1.16). Catalysed by acetyl-CoA acyltransferase 1: ACAA1.
3-Methyl-2-oxobutanoic acid <=> L-Valine. L-Valine + 2-Oxoglutarate <=> 3-Methyl-2-oxobutanoic acid + L-Glutamate (R01214, EC 2.6.1.42). Catalysed by branched-chain amino acid aminotransferase: BCAT1 (110128989), BCAT2 (110133646).
(S)-3-Methyl-2-oxopentanoic acid <=> L-Isoleucine. L-Isoleucine + 2-Oxoglutarate <=> (S)-3-Methyl-2-oxopentanoic acid + L-Glutamate (R02199, EC 2.6.1.42). Catalysed by branched-chain amino acid aminotransferase: BCAT1, BCAT2.
L-Glutamate <=> L-Glutamyl-tRNA(Glu). tRNA(Glu) + L-Glutamate + ATP <=> L-Glutamyl-tRNA(Glu) + Diphosphate + AMP (R05578, EC 6.1.1.17). Catalysed by glutamyl-tRNA synthetase: EARS2 (110125198); bifunctional glutamyl/prolyl-tRNA synthetase: EPRS1 (110149896).
Riboflavin <=> FMN. ATP + Riboflavin <=> ADP + FMN (R00549, EC 2.7.1.26). Catalysed by riboflavin kinase: RFK (110127406).
FMN <=> FAD. ATP + FMN <=> Diphosphate + FAD (R00161, EC 2.7.7.2). Catalysed by FAD synthetase: FLAD1 (110149821).
4-Hydroxybenzoate + all-trans-Polyprenyl diphosphate <=> 4-Hydroxy-3-polyprenylbenzoate. all-trans-Polyprenyl diphosphate + 4-Hydroxybenzoate <=> 4-Hydroxy-3-polyprenylbenzoate + Diphosphate (R05000, EC 2.5.1.39). Catalysed by 4-hydroxybenzoate polyprenyltransferase: COQ2 (110136881).
2-Methoxy-6-all-trans-polyprenyl-1,4-benzoquinol <=> 5-Methoxy-2-methyl-3-(all-trans-polyprenyl)benzene-1,4-diol. S-Adenosyl-L-methionine + 2-Methoxy-6-all-trans-polyprenyl-1,4-benzoquinol <=> S-Adenosyl-L-homocysteine + 5-Methoxy-2-methyl-3-(all-trans-polyprenyl)benzene-1,4-diol (R09737, EC 2.1.1.201). Catalysed by 2-methoxy-6-polyprenyl-1,4-benzoquinol methylase: COQ5 (110142420).
D-Fructose 6-phosphate <=> D-Mannose 6-phosphate. D-Mannose 6-phosphate <=> D-Fructose 6-phosphate (R00772, EC 5.3.1.8). Catalysed by mannose-6-phosphate isomerase: MPI (110124896).
D-Mannose 6-phosphate <=> D-Mannose 1-phosphate (R01818, EC 5.4.2.8). Catalysed by phosphomannomutase: PMM1 (110126949), PMM2 (110136502).
D-Mannose 1-phosphate <=> GDP-mannose. GTP + D-Mannose 1-phosphate <=> Diphosphate + GDP-mannose (R00885, EC 2.7.7.13). Catalysed by mannose-1-phosphate guanylyltransferase: GMPPA (110144773), GMPPB (110152360).
L-Methionine <=> S-Adenosyl-L-methionine. Orthophosphate + Diphosphate + S-Adenosyl-L-methionine <=> ATP + L-Methionine + H2O (R00177, EC 2.5.1.6). Catalysed by S-adenosylmethionine synthetase: MAT2A (110134769), MAT1A (110140551), MAT2B (110142424).
L-Tryptophan <=> Tryptamine. L-Tryptophan <=> Tryptamine + CO2 (R00685, EC 4.1.1.105, 4.1.1.28). Catalysed by aromatic-L-amino-acid/L-tryptophan decarboxylase: DDC (110145554).
Amylose <=> Starch (R02110, EC 2.4.1.18). Catalysed by 1,4-alpha-glucan branching enzyme: GBE1 (110152687).
L-Aspartate <=> beta-Alanine. L-Aspartate <=> beta-Alanine + CO2 (R00489, EC 4.1.1.15). Catalysed by glutamate decarboxylase: GAD1 (110141563), 110142106, GAD2 (110149264).
dTDP-glucose <=> dTDP-4-oxo-6-deoxy-D-glucose. dTDP-glucose <=> dTDP-4-oxo-6-deoxy-D-glucose + H2O (R06513, EC 4.2.1.46). Catalysed by dTDP-glucose 4,6-dehydratase: TGDS (110131646).
Phenylpyruvate <=> L-Phenylalanine. L-Phenylalanine + 2-Oxoglutarate <=> Phenylpyruvate + L-Glutamate (R00694, EC 2.6.1.1, 2.6.1.5). Catalysed by tyrosine aminotransferase: TAT (110142577); aspartate aminotransferase, cytoplasmic: GOT1L1 (110138073), GOT1 (110146641), 139032481; aspartate aminotransferase, mitochondrial: GOT2 (110135614).
24-Methylenecholesterol <=> 24-epi-Campesterol. 24-Methylenecholesterol + NADPH + H+ <=> 24-epi-Campesterol + NADP+ (R11096, EC 1.3.1.-). Catalysed by Delta24-sterol reductase: DHCR24.
trans,trans-Farnesyl diphosphate <=> ditrans,polycis-Polyprenyl diphosphate. trans,trans-Farnesyl diphosphate + n Isopentenyl diphosphate <=> ditrans,polycis-Polyprenyl diphosphate + n Diphosphate (R05556, EC 2.5.1.87). Catalysed by ditrans,polycis-polyprenyl diphosphate synthase: DHDDS (110147601); dehydrodolichyl diphosphate syntase complex subunit NUS1: NUS1 (110142503).
trans,trans-Farnesyl diphosphate <=> all-trans-Decaprenyl diphosphate. trans,trans-Farnesyl diphosphate + 7 Isopentenyl diphosphate <=> all-trans-Decaprenyl diphosphate + 7 Diphosphate (R09249, EC 2.5.1.91). Catalysed by decaprenyl-diphosphate synthase subunit 1: PDSS1 (110136027); decaprenyl-diphosphate synthase subunit 2: PDSS2 (110136569).
trans,trans-Farnesyl diphosphate <=> S-Farnesyl protein. trans,trans-Farnesyl diphosphate + Protein-cysteine <=> S-Farnesyl protein + Diphosphate (R09844, EC 2.5.1.58). Catalysed by protein farnesyltransferase subunit beta: FNTB (110128423); protein farnesyltransferase/geranylgeranyltransferase type-1 subunit alpha: FNTA (110139177).
S-Farnesyl protein <=> Protein C-terminal S-farnesyl-L-cysteine. S-Farnesyl protein + H2O <=> Protein C-terminal S-farnesyl-L-cysteine + Peptide (R09845, EC 3.4.24.84). Catalysed by STE24 endopeptidase: ZMPSTE24 (110137595); intramembrane prenyl-peptidase: RCE1 (110145990).
Protein C-terminal S-farnesyl-L-cysteine <=> Protein C-terminal S-farnesyl-L-cysteine methyl ester. S-Adenosyl-L-methionine + Protein C-terminal S-farnesyl-L-cysteine <=> S-Adenosyl-L-homocysteine + Protein C-terminal S-farnesyl-L-cysteine methyl ester (R04496, EC 2.1.1.100). Catalysed by protein-S-isoprenylcysteine O-methyltransferase: ICMT (110144530).
Farnesylcysteine <=> 2-trans,6-trans-Farnesal. Farnesylcysteine + Oxygen + H2O <=> 2-trans,6-trans-Farnesal + L-Cysteine + Hydrogen peroxide (R09562, EC 1.8.3.5, 1.8.3.6). Catalysed by prenylcysteine oxidase / farnesylcysteine lyase: PCYOX1 (110127553).
Lanosterol <=> 4,4-Dimethyl-5alpha-cholesta-8,14,24-trien-3beta-ol. Lanosterol + 6 Reduced ferredoxin + 6 H+ + 3 Oxygen <=> 4,4-Dimethyl-5alpha-cholesta-8,14,24-trien-3beta-ol + Formate + 6 Oxidized ferredoxin + 4 H2O (R12323, EC 1.14.15.36). Catalysed by sterol 14alpha-demethylase: CYP51A1.
Zymosterol <=> 5alpha-Cholest-8-en-3beta-ol. Zymosterol + NADPH + H+ <=> 5alpha-Cholest-8-en-3beta-ol + NADP+ (R07498, EC 1.3.1.72). Catalysed by Delta24-sterol reductase: DHCR24.
Acyl-carrier protein + Malonyl-CoA <=> Malonyl-[acyl-carrier protein]. Malonyl-CoA + Acyl-carrier protein <=> CoA + Malonyl-[acyl-carrier protein] (R01626, EC 2.3.1.39). Catalysed by [acyl-carrier-protein] S-malonyltransferase: MCAT (110130822).
Acetyl-CoA + Oxaloacetate <=> Citrate. ATP + Citrate + CoA <=> ADP + Orthophosphate + Acetyl-CoA + Oxaloacetate (R00352, EC 2.3.3.8). Catalysed by ATP citrate (pro-S)-lyase: ACLY (110133797).
Acetyl-CoA <=> Malonyl-CoA. ATP + Acetyl-CoA + HCO3- <=> ADP + Orthophosphate + Malonyl-CoA (R00742, EC 6.4.1.2). Catalysed by acetyl-CoA carboxylase / biotin carboxylase 2: ACACB (110146411); acetyl-CoA carboxylase / biotin carboxylase 1: ACACA (110132057).
Acetaldehyde <=> Acetate. Acetaldehyde + NAD+ + H2O <=> Acetate + NADH + H+ (R00710, EC 1.2.1.3). Catalysed by aldehyde dehydrogenase (NAD+): ALDH3A2 (110138526), ALDH2 (110144292), ALDH1B1 (110148574); aldehyde dehydrogenase family 9 member A1: ALDH9A1 (110144632); aldehyde dehydrogenase family 7 member A1: ALDH7A1 (110128577).
Acetate <=> Acetyl-CoA. ATP + Acetate + CoA <=> AMP + Diphosphate + Acetyl-CoA (R00235, EC 6.2.1.1). Catalysed by acetyl-CoA synthetase: ACSS1 (110127722), ACSS2 (110137566).
Propanoyl-CoA + Acetyl-CoA <=> 2-Methylacetoacetyl-CoA. Propanoyl-CoA + Acetyl-CoA <=> CoA + 2-Methylacetoacetyl-CoA (R00927, EC 2.3.1.16). Catalysed by acetyl-CoA acyltransferase 2: ACAA2; acetyl-CoA acyltransferase: HADHB; acetyl-CoA acyltransferase 1: ACAA1.
cis-beta-D-Glucosyl-2-hydroxycinnamate <=> cis-2-Hydroxycinnamate. cis-beta-D-Glucosyl-2-hydroxycinnamate + H2O <=> cis-2-Hydroxycinnamate + D-Glucose (R04998, EC 3.2.1.21). Catalysed by beta-glucosidase: 110127253.
Acetaldehyde <=> Acetate. Acetaldehyde + NADP+ + H2O <=> Acetate + NADPH + H+ (R00711, EC 1.2.1.5). Catalysed by aldehyde dehydrogenase (NAD(P)+): 110129395, ALDH3B1 (110129407), ALDH3A1 (110138519).
Very-long-chain acyl-CoA + Malonyl-CoA <=> Very-long-chain 3-oxoacyl-CoA. Very-long-chain acyl-CoA + Malonyl-CoA <=> Very-long-chain 3-oxoacyl-CoA + CO2 + CoA (R10825, EC 2.3.1.199). Catalysed by elongation of very long chain fatty acids protein 6: ELOVL6 (110133757), 139034377; elongation of very long chain fatty acids protein 2: ELOVL2 (110135785); elongation of very long chain fatty acids protein 5: ELOVL5 (110143085); elongation of very long chain fatty acids protein 1: ELOVL1 (110151420); elongation of very long chain fatty acids protein 3: ELOVL3 (110139761); elongation of very long chain fatty acids protein 4: 110130566, ELOVL4 (110140694); elongation of very long chain fatty acids protein 7: ELOVL7 (110146793).
Malonyl-CoA <=> Dodecanoyl-[acyl-carrier protein]. Malonyl-CoA + Acetyl-CoA <=> Dodecanoyl-[acyl-carrier protein] (R11671). Catalysed by [acyl-carrier-protein] S-malonyltransferase: MCAT.
4-Hydroxybenzoate + all-trans-Nonaprenyl diphosphate <=> 3-Nonaprenyl-4-hydroxybenzoate. all-trans-Nonaprenyl diphosphate + 4-Hydroxybenzoate <=> Diphosphate + 3-Nonaprenyl-4-hydroxybenzoate (R07273, EC 2.5.1.39). Catalysed by 4-hydroxybenzoate polyprenyltransferase: COQ2.
(9Z,12Z,15Z)-Octadecatrienoic acid <=> Stearidonic acid. (9Z,12Z,15Z)-Octadecatrienoic acid + Reduced acceptor + Oxygen <=> Stearidonic acid + Acceptor + 2 H2O (R07861, EC 1.14.19.-). Catalysed by acyl-CoA 6-desaturase (Delta-6 desaturase): FADS2 (110153007).
L-Aspartate <=> Oxaloacetate. L-Aspartate + 2-Oxoglutarate <=> Oxaloacetate + L-Glutamate (R00355, EC 2.6.1.1). Catalysed by aspartate aminotransferase, cytoplasmic: GOT1L1, GOT1, 139032481; aspartate aminotransferase, mitochondrial: GOT2.
Pyruvate <=> Phosphoenolpyruvate. ATP + Pyruvate <=> ADP + Phosphoenolpyruvate (R00200, EC 2.7.1.40). Catalysed by pyruvate kinase isozymes R/L: PKLR (110149782).
